Cardiolipin Biosynthesis CL(a-13:0/i-15:0/i-19:0/i-18:0) (SMP0046468, PW047374)

Organism: Homo sapiens
Category: Disease

Description
Cardiolipin (CL) is an important component of the inner mitochondrial membrane where it constitutes about 20% of the total lipid composition. It is essential for the optimal function of numerous enzymes that are involved in mitochondrial energy metabolism. (Wikipedia) Cardiolipin biosynthesis occurs mainly in the mitochondria, but there also exists an alternative synthesis route for CDP-diacylglycerol that takes place in the endoplasmic reticulum. This second route may supplement this pathway. All membrane-localized enzymes are coloured dark green in the image. First, dihydroxyacetone phosphate (or glycerone phosphate) from glycolysis is used by the cytosolic enzyme glycerol-3-phosphate dehydrogenase [NAD(+)] to synthesize sn-glycerol 3-phosphate. Second, the mitochondrial outer membrane enzyme glycerol-3-phosphate acyltransferase esterifies an acyl-group to the sn-1 position of sn-glycerol 3-phosphate to form 1-acyl-sn-glycerol 3-phosphate (lysophosphatidic acid or LPA). Third, the enzyme 1-acyl-sn-glycerol-3-phosphate acyltransferase converts LPA into phosphatidic acid (PA or 1,2-diacyl-sn-glycerol 3-phosphate) by esterifying an acyl-group to the sn-2 position of the glycerol backbone. PA is then transferred to the inner mitochondrial membrane to continue cardiolipin synthesis. Fourth, magnesium-dependent phosphatidate cytidylyltransferase catalyzes the conversion of PA into CDP-diacylglycerol. Fifth, CDP-diacylglycerol--glycerol-3-phosphate 3-phosphatidyltransferase synthesizes phosphatidylglycerophosphate (PGP). Sixth, phosphatidylglycerophosphatase and protein-tyrosine phosphatase dephosphorylates PGP to form phosphatidylglycerol (PG). Last, cardiolipin synthase catalyzes the synthesis of cardiolipin by transferring a phosphatidyl group from a second CDP-diacylglycerol to PG. It requires a divalent metal cation cofactor. Newly synthesized cardiolipins undergo remodeling, a process carried out by the enzyme tafazzin. A mutated tafazzin gene disrupts this post-synthetic remodeling and causes Barth syndrome (BTHS), an X-linked human disease (PMID: 16973164). BTHS patients seem to lack acyl specificity and consequently, many potential cardiolipin species can exist (PMID: 16226238).

Proteins
Phosphatidate cytidylyltransferase 2 (CDS2, O95674); Cardiolipin synthase (CRLS1, Q9UJA2); CDP-diacylglycerol--glycerol-3-phosphate 3-phosphatidyltransferase, mitochondrial (PGS1, Q32NB8); Glycerol-3-phosphate acyltransferase 1, mitochondrial (GPAM, Q9HCL2); Glycerol-3-phosphate dehydrogenase [NAD(+)], cytoplasmic (GPD1, P21695); Phosphatidylglycerophosphatase and protein-tyrosine phosphatase 1 (PTPMT1, Q8WUK0); 1-acyl-sn-glycerol-3-phosphate acyltransferase epsilon (AGPAT5, Q9NUQ2)

Metabolites
Anteisotridecanoyl-CoA; CDP-DG(a-13:0/i-15:0); CDP-DG(i-19:0/i-18:0); CL(a-13:0/i-15:0/i-19:0/i-18:0); Coenzyme A; Cytidine monophosphate; Cytidine triphosphate; Dihydroxyacetone phosphate; Glycerol 3-phosphate; Hydrogen Ion; Isopentadecanoyl-CoA; LPA(a-13:0/0:0); NAD; NADH; PA(a-13:0/i-15:0); PG(a-13:0/i-15:0); PGP(a-13:0/i-15:0); Phosphate; Pyrophosphate; Water

Reactions
1. NADH + Dihydroxyacetone phosphate + Hydrogen Ion => NAD + Glycerol 3-phosphate; catalyst: Glycerol-3-phosphate dehydrogenase [NAD(+)], cytoplasmic (GPD1)
2. Anteisotridecanoyl-CoA + Glycerol 3-phosphate => Coenzyme A + LPA(a-13:0/0:0); catalyst: Glycerol-3-phosphate acyltransferase 1, mitochondrial (GPAM)
3. Isopentadecanoyl-CoA + LPA(a-13:0/0:0) => Coenzyme A + PA(a-13:0/i-15:0); catalyst: 1-acyl-sn-glycerol-3-phosphate acyltransferase epsilon (AGPAT5)
4. Cytidine triphosphate + PA(a-13:0/i-15:0) => CDP-DG(a-13:0/i-15:0) + Pyrophosphate; catalyst: Phosphatidate cytidylyltransferase 2 (CDS2); EC 2.7.7.41
5. CDP-DG(a-13:0/i-15:0) + Glycerol 3-phosphate => Cytidine monophosphate + PGP(a-13:0/i-15:0); catalyst: CDP-diacylglycerol--glycerol-3-phosphate 3-phosphatidyltransferase, mitochondrial (PGS1); EC 2.7.8.5
6. Water + PGP(a-13:0/i-15:0) => PG(a-13:0/i-15:0) + Phosphate; catalyst: Phosphatidylglycerophosphatase and protein-tyrosine phosphatase 1 (PTPMT1)
7. CDP-DG(i-19:0/i-18:0) + PG(a-13:0/i-15:0) => Cytidine monophosphate + CL(a-13:0/i-15:0/i-19:0/i-18:0); catalyst: Cardiolipin synthase (CRLS1)

Linked pathways
Glycolysis via Dihydroxyacetone phosphate

References
PMID 16678169, PMID 21173190, PMID 22409430, PMID 18238778, PMID 16460752, PMID 24549054, PMID 7772607, PMID 14702039, PMID 17974005